Biosynthesis of amino acids - Melampsora larici-populina
KEGG pathway mlr01230
Organism: Melampsora larici-populina (Eukaryotes > Fungi > Basidiomycetes > Pucciniomycetes)
The steps and any description are KEGG's general ones. This genome's genes are matched to them by orthology.
Class: Pathway map

Valine/isoleucine biosynthesis, pyruvate => valine / 2-oxobutanoate => isoleucine (module M00019, complete in this genome)
Step 1: Pyruvate => (S)-2-Acetolactate. (S)-2-Acetolactate + CO2 <=> 2 Pyruvate (R00226, EC 2.2.1.6). Catalysed by acetolactate synthase I/II/III large subunit: MELLADRAFT_110430; acetolactate synthase I/III small subunit: MELLADRAFT_88275.
Step 2: (S)-2-Acetolactate <=> 3-Hydroxy-3-methyl-2-oxobutanoic acid (R05071, EC 1.1.1.86). Catalysed by ketol-acid reductoisomerase: MELLADRAFT_48705.
Step 3: 3-Hydroxy-3-methyl-2-oxobutanoic acid => (R)-2,3-Dihydroxy-3-methylbutanoate. (R)-2,3-Dihydroxy-3-methylbutanoate + NADP+ <=> 3-Hydroxy-3-methyl-2-oxobutanoic acid + NADPH + H+ (R04440, EC 1.1.1.86). Catalysed by ketol-acid reductoisomerase: MELLADRAFT_48705.
- Alternative to steps 2-3: (S)-2-Acetolactate => (R)-2,3-Dihydroxy-3-methylbutanoate. (R)-2,3-Dihydroxy-3-methylbutanoate + NADP+ <=> (S)-2-Acetolactate + NADPH + H+ (R04439, EC 1.1.1.86). Catalysed by ketol-acid reductoisomerase: MELLADRAFT_48705.
Step 4: (R)-2,3-Dihydroxy-3-methylbutanoate => 3-Methyl-2-oxobutanoic acid. (R)-2,3-Dihydroxy-3-methylbutanoate <=> 3-Methyl-2-oxobutanoic acid + H2O (R04441, EC 4.2.1.9). Catalysed by dihydroxy-acid dehydratase: MELLADRAFT_40368.
Step 5: 3-Methyl-2-oxobutanoic acid <=> L-Valine. L-Valine + 2-Oxoglutarate <=> 3-Methyl-2-oxobutanoic acid + L-Glutamate (R01214, EC 2.6.1.42). Catalysed by branched-chain amino acid aminotransferase: MELLADRAFT_69772.
Step 6: New starting compound: 2-Oxobutanoate => (S)-2-Aceto-2-hydroxybutanoate. Pyruvate + 2-Oxobutanoate <=> (S)-2-Aceto-2-hydroxybutanoate + CO2 (R08648, EC 2.2.1.6). Catalysed by acetolactate synthase I/II/III large subunit: MELLADRAFT_110430; acetolactate synthase I/III small subunit: MELLADRAFT_88275.
Step 7: (S)-2-Aceto-2-hydroxybutanoate <=> (R)-3-Hydroxy-3-methyl-2-oxopentanoate (R05069, EC 1.1.1.86). Catalysed by ketol-acid reductoisomerase: MELLADRAFT_48705.
Step 8: (R)-3-Hydroxy-3-methyl-2-oxopentanoate => (R)-2,3-Dihydroxy-3-methylpentanoate. (R)-2,3-Dihydroxy-3-methylpentanoate + NADP+ <=> (R)-3-Hydroxy-3-methyl-2-oxopentanoate + NADPH + H+ (R05068, EC 1.1.1.86). Catalysed by ketol-acid reductoisomerase: MELLADRAFT_48705.
Step 9: (R)-2,3-Dihydroxy-3-methylpentanoate => (S)-3-Methyl-2-oxopentanoic acid. (R)-2,3-Dihydroxy-3-methylpentanoate <=> (S)-3-Methyl-2-oxopentanoic acid + H2O (R05070, EC 4.2.1.9). Catalysed by dihydroxy-acid dehydratase: MELLADRAFT_40368.
Step 10: (S)-3-Methyl-2-oxopentanoic acid <=> L-Isoleucine. L-Isoleucine + 2-Oxoglutarate <=> (S)-3-Methyl-2-oxopentanoic acid + L-Glutamate (R02199, EC 2.6.1.42). Catalysed by branched-chain amino acid aminotransferase: MELLADRAFT_69772.

Histidine biosynthesis, PRPP => histidine (module M00026, complete in this genome)
Step 1: 5-Phospho-alpha-D-ribose 1-diphosphate => 1-(5-Phospho-D-ribosyl)-ATP. 1-(5-Phospho-D-ribosyl)-ATP + Diphosphate <=> ATP + 5-Phospho-alpha-D-ribose 1-diphosphate (R01071, EC 2.4.2.17). Catalysed by ATP phosphoribosyltransferase: MELLADRAFT_70844.
Step 2: 1-(5-Phospho-D-ribosyl)-ATP => Phosphoribosyl-AMP. 1-(5-Phospho-D-ribosyl)-ATP + H2O <=> Phosphoribosyl-AMP + Diphosphate (R04035, EC 3.6.1.31). Catalysed by phosphoribosyl-ATP pyrophosphohydrolase / phosphoribosyl-AMP cyclohydrolase / histidinol dehydrogenase: MELLADRAFT_72470.
Step 3: Phosphoribosyl-AMP => 5-(5-Phospho-D-ribosylaminoformimino)-1-(5-phosphoribosyl)-imidazole-4-carboxamide. Phosphoribosyl-AMP + H2O <=> 5-(5-Phospho-D-ribosylaminoformimino)-1-(5-phosphoribosyl)-imidazole-4-carboxamide (R04037, EC 3.5.4.19). Catalysed by phosphoribosyl-ATP pyrophosphohydrolase / phosphoribosyl-AMP cyclohydrolase / histidinol dehydrogenase: MELLADRAFT_72470.
Step 4: 5-(5-Phospho-D-ribosylaminoformimino)-1-(5-phosphoribosyl)-imidazole-4-carboxamide <=> N-(5'-Phospho-D-1'-ribulosylformimino)-5-amino-1-(5''-phospho-D-ribosyl)-4-imidazolecarboxamide (R04640, EC 5.3.1.16). Catalysed by phosphoribosylformimino-5-aminoimidazole carboxamide ribotide isomerase: MELLADRAFT_53976.
Step 5: N-(5'-Phospho-D-1'-ribulosylformimino)-5-amino-1-(5''-phospho-D-ribosyl)-4-imidazolecarboxamide => D-erythro-1-(Imidazol-4-yl)glycerol 3-phosphate. N-(5'-Phospho-D-1'-ribulosylformimino)-5-amino-1-(5''-phospho-D-ribosyl)-4-imidazolecarboxamide + L-Glutamine <=> D-erythro-1-(Imidazol-4-yl)glycerol 3-phosphate + 1-(5'-Phosphoribosyl)-5-amino-4-imidazolecarboxamide + L-Glutamate (R04558, EC 4.3.2.10). Catalysed by imidazole glycerol-phosphate synthase: MELLADRAFT_76906.
Step 6: D-erythro-1-(Imidazol-4-yl)glycerol 3-phosphate => 3-(Imidazol-4-yl)-2-oxopropyl phosphate. D-erythro-1-(Imidazol-4-yl)glycerol 3-phosphate <=> 3-(Imidazol-4-yl)-2-oxopropyl phosphate + H2O (R03457, EC 4.2.1.19). Catalysed by imidazoleglycerol-phosphate dehydratase: MELLADRAFT_63052.
Step 7: 3-(Imidazol-4-yl)-2-oxopropyl phosphate => L-Histidinol phosphate. L-Histidinol phosphate + 2-Oxoglutarate <=> 3-(Imidazol-4-yl)-2-oxopropyl phosphate + L-Glutamate (R03243, EC 2.6.1.9). Catalysed by histidinol-phosphate aminotransferase: MELLADRAFT_49575.
Step 8: L-Histidinol phosphate => L-Histidinol. L-Histidinol phosphate + H2O <=> L-Histidinol + Orthophosphate (R03013, EC 3.1.3.15). Catalysed by histidinol-phosphatase (PHP family): MELLADRAFT_40166, MELLADRAFT_86982.
Step 9: L-Histidinol => L-Histidinal. L-Histidinol + NAD+ <=> L-Histidinal + NADH + H+ (R03012, EC 1.1.1.23). Catalysed by phosphoribosyl-ATP pyrophosphohydrolase / phosphoribosyl-AMP cyclohydrolase / histidinol dehydrogenase: MELLADRAFT_72470.
Step 10: L-Histidinal => L-Histidine. L-Histidinal + H2O + NAD+ <=> L-Histidine + NADH + H+ (R01163, EC 1.1.1.23). Catalysed by phosphoribosyl-ATP pyrophosphohydrolase / phosphoribosyl-AMP cyclohydrolase / histidinol dehydrogenase: MELLADRAFT_72470.

Shikimate pathway, phosphoenolpyruvate + erythrose-4P => chorismate (module M00022, complete in this genome)
Step 1: Phosphoenolpyruvate + D-Erythrose 4-phosphate => 2-Dehydro-3-deoxy-D-arabino-heptonate 7-phosphate. Phosphoenolpyruvate + D-Erythrose 4-phosphate + H2O <=> 2-Dehydro-3-deoxy-D-arabino-heptonate 7-phosphate + Orthophosphate (R01826, EC 2.5.1.54). Catalysed by 3-deoxy-7-phosphoheptulonate synthase: MELLADRAFT_36969, MELLADRAFT_53650, MELLADRAFT_71440, MELLADRAFT_88008, MELLADRAFT_88012.
Step 2: 2-Dehydro-3-deoxy-D-arabino-heptonate 7-phosphate => 3-Dehydroquinate. 2-Dehydro-3-deoxy-D-arabino-heptonate 7-phosphate <=> 3-Dehydroquinate + Orthophosphate (R03083, EC 4.2.3.4). Catalysed by pentafunctional AROM polypeptide: MELLADRAFT_74837.
Step 3: 3-Dehydroquinate => 3-Dehydroshikimate. 3-Dehydroquinate <=> 3-Dehydroshikimate + H2O (R03084, EC 4.2.1.10). Catalysed by pentafunctional AROM polypeptide: MELLADRAFT_74837.
Step 4: 3-Dehydroshikimate => Shikimate. Shikimate + NADP+ <=> 3-Dehydroshikimate + NADPH + H+ (R02413, EC 1.1.1.25). Catalysed by pentafunctional AROM polypeptide: MELLADRAFT_74837.
Step 5: Shikimate => Shikimate 3-phosphate. ATP + Shikimate <=> ADP + Shikimate 3-phosphate (R02412, EC 2.7.1.71). Catalysed by pentafunctional AROM polypeptide: MELLADRAFT_74837.
Step 6: Shikimate 3-phosphate => 5-O-(1-Carboxyvinyl)-3-phosphoshikimate. Phosphoenolpyruvate + Shikimate 3-phosphate <=> Orthophosphate + 5-O-(1-Carboxyvinyl)-3-phosphoshikimate (R03460, EC 2.5.1.19). Catalysed by pentafunctional AROM polypeptide: MELLADRAFT_74837.
Step 7: 5-O-(1-Carboxyvinyl)-3-phosphoshikimate => Chorismate. 5-O-(1-Carboxyvinyl)-3-phosphoshikimate <=> Chorismate + Orthophosphate (R01714, EC 4.2.3.5). Catalysed by chorismate synthase: MELLADRAFT_48454.

Tryptophan biosynthesis, chorismate => tryptophan (module M00023, complete in this genome)
Step 1: Chorismate => Anthranilate. Chorismate + Ammonia <=> Anthranilate + Pyruvate + H2O (R00985, EC 4.1.3.27). Catalysed by anthranilate synthase component I: MELLADRAFT_87149; anthranilate synthase / indole-3-glycerol phosphate synthase / phosphoribosylanthranilate isomerase: MELLADRAFT_49157. Alternatively: Chorismate + L-Glutamine <=> Anthranilate + Pyruvate + L-Glutamate (R00986, EC 4.1.3.27). Catalysed by anthranilate synthase component I: MELLADRAFT_87149; anthranilate synthase / indole-3-glycerol phosphate synthase / phosphoribosylanthranilate isomerase: MELLADRAFT_49157.
Step 2: Anthranilate => N-(5-Phospho-D-ribosyl)anthranilate. N-(5-Phospho-D-ribosyl)anthranilate + Diphosphate <=> Anthranilate + 5-Phospho-alpha-D-ribose 1-diphosphate (R01073, EC 2.4.2.18). Catalysed by anthranilate phosphoribosyltransferase: MELLADRAFT_41886.
Step 3: N-(5-Phospho-D-ribosyl)anthranilate <=> 1-(2-Carboxyphenylamino)-1-deoxy-D-ribulose 5-phosphate (R03509, EC 5.3.1.24). Catalysed by anthranilate synthase / indole-3-glycerol phosphate synthase / phosphoribosylanthranilate isomerase: MELLADRAFT_49157.
Step 4: 1-(2-Carboxyphenylamino)-1-deoxy-D-ribulose 5-phosphate => Indoleglycerol phosphate. 1-(2-Carboxyphenylamino)-1-deoxy-D-ribulose 5-phosphate <=> Indoleglycerol phosphate + CO2 + H2O (R03508, EC 4.1.1.48). Catalysed by anthranilate synthase / indole-3-glycerol phosphate synthase / phosphoribosylanthranilate isomerase: MELLADRAFT_49157.
Step 5: Indoleglycerol phosphate => L-Tryptophan. L-Serine + Indoleglycerol phosphate <=> L-Tryptophan + D-Glyceraldehyde 3-phosphate + H2O (R02722, EC 4.2.1.20). Catalysed by tryptophan synthase: MELLADRAFT_42943, MELLADRAFT_47860.

Glycolysis, core module involving three-carbon compounds (module M00002, complete in this genome)
Step 1: Glycerone phosphate <=> D-Glyceraldehyde 3-phosphate. D-Glyceraldehyde 3-phosphate <=> Glycerone phosphate (R01015, EC 5.3.1.1). Catalysed by triosephosphate isomerase (TIM): MELLADRAFT_85707.
Step 2: D-Glyceraldehyde 3-phosphate <=> 3-Phospho-D-glyceroyl phosphate. D-Glyceraldehyde 3-phosphate + Orthophosphate + NAD+ <=> 3-Phospho-D-glyceroyl phosphate + NADH + H+ (R01061, EC 1.2.1.12). Catalysed by glyceraldehyde 3-phosphate dehydrogenase (phosphorylating): MELLADRAFT_46086, MELLADRAFT_76055.
Step 3: 3-Phospho-D-glyceroyl phosphate <=> 3-Phospho-D-glycerate. ATP + 3-Phospho-D-glycerate <=> ADP + 3-Phospho-D-glyceroyl phosphate (R01512, EC 2.7.2.3). Catalysed by phosphoglycerate kinase: MELLADRAFT_72760.
Step 4: 3-Phospho-D-glycerate <=> 2-Phospho-D-glycerate. 2-Phospho-D-glycerate <=> 3-Phospho-D-glycerate (R01518, EC 5.4.2.11). Catalysed by 2,3-bisphosphoglycerate-dependent phosphoglycerate mutase: MELLADRAFT_107911; 2,3-bisphosphoglycerate-dependent phosphoglycerate mutase: MELLADRAFT_93754.
Step 5: 2-Phospho-D-glycerate <=> Phosphoenolpyruvate. 2-Phospho-D-glycerate <=> Phosphoenolpyruvate + H2O (R00658, EC 4.2.1.11). Catalysed by enolase 1/2/3: MELLADRAFT_45638.
Step 6: Phosphoenolpyruvate => Pyruvate. ATP + Pyruvate <=> ADP + Phosphoenolpyruvate (R00200, EC 2.7.1.40). Catalysed by pyruvate kinase: MELLADRAFT_94432.

Threonine biosynthesis, aspartate => homoserine => threonine (module M00018, complete in this genome)
Step 1: L-Aspartate => 4-Phospho-L-aspartate. ATP + L-Aspartate <=> ADP + 4-Phospho-L-aspartate (R00480, EC 2.7.2.4). Catalysed by aspartate kinase: MELLADRAFT_46905.
Step 2: 4-Phospho-L-aspartate => L-Aspartate 4-semialdehyde. L-Aspartate 4-semialdehyde + Orthophosphate + NADP+ <=> 4-Phospho-L-aspartate + NADPH + H+ (R02291, EC 1.2.1.11). Catalysed by aspartate-semialdehyde dehydrogenase: MELLADRAFT_50909.
Step 3: L-Aspartate 4-semialdehyde => L-Homoserine. L-Homoserine + NAD+ <=> L-Aspartate 4-semialdehyde + NADH + H+ (R01773, EC 1.1.1.3). Catalysed by homoserine dehydrogenase: MELLADRAFT_41627. Alternatively: L-Homoserine + NADP+ <=> L-Aspartate 4-semialdehyde + NADPH + H+ (R01775, EC 1.1.1.3). Catalysed by homoserine dehydrogenase: MELLADRAFT_41627.
Step 4: L-Homoserine => O-Phospho-L-homoserine. ATP + L-Homoserine <=> ADP + O-Phospho-L-homoserine (R01771, EC 2.7.1.39). Catalysed by homoserine kinase: MELLADRAFT_71856, MELLADRAFT_94527.
Step 5: O-Phospho-L-homoserine => L-Threonine. O-Phospho-L-homoserine + H2O <=> L-Threonine + Orthophosphate (R01466, EC 4.2.3.1). Catalysed by threonine synthase: MELLADRAFT_42682.

Citrate cycle, first carbon oxidation, oxaloacetate => 2-oxoglutarate (module M00010, complete in this genome)
Step 1: Oxaloacetate + Acetyl-CoA => Citrate. Citrate + CoA <=> Acetyl-CoA + H2O + Oxaloacetate (R00351, EC 2.3.3.1, 2.3.3.5). Catalysed by citrate synthase: MELLADRAFT_45441, MELLADRAFT_50605.
Step 2: Citrate => Isocitrate. Citrate <=> cis-Aconitate + H2O (R01325, EC 4.2.1.3). Catalysed by aconitate hydratase: MELLADRAFT_41372. Then: Isocitrate <=> cis-Aconitate + H2O (R01900, EC 4.2.1.3). Catalysed by aconitate hydratase: MELLADRAFT_41372. Alternatively: Citrate <=> Isocitrate (R01324, EC 4.2.1.3). Catalysed by aconitate hydratase: MELLADRAFT_41372.
Step 3: Isocitrate => 2-Oxoglutarate. Isocitrate + NADP+ <=> Oxalosuccinate + NADPH + H+ (R01899, EC 1.1.1.42). Catalysed by isocitrate dehydrogenase: MELLADRAFT_86745. Then: Oxalosuccinate <=> 2-Oxoglutarate + CO2 (R00268, EC 1.1.1.42). Catalysed by isocitrate dehydrogenase: MELLADRAFT_86745. Alternatively: Isocitrate + NADP+ <=> 2-Oxoglutarate + CO2 + NADPH + H+ (R00267, EC 1.1.1.42). Catalysed by isocitrate dehydrogenase: MELLADRAFT_86745. Alternatively: Isocitrate + NAD+ <=> 2-Oxoglutarate + CO2 + NADH + H+ (R00709, EC 1.1.1.41). Catalysed by isocitrate dehydrogenase (NAD+): MELLADRAFT_44219, MELLADRAFT_72384.

Lysine biosynthesis, 2-oxoglutarate => 2-oxoadipate (module M00433, complete in this genome)
Step 1: 2-Oxoglutarate + Acetyl-CoA => (R)-2-Hydroxybutane-1,2,4-tricarboxylate. Acetyl-CoA + H2O + 2-Oxoglutarate <=> (R)-2-Hydroxybutane-1,2,4-tricarboxylate + CoA (R00271, EC 2.3.3.14). Catalysed by homocitrate synthase: MELLADRAFT_50387.
Step 2: (R)-2-Hydroxybutane-1,2,4-tricarboxylate => (Z)-But-1-ene-1,2,4-tricarboxylate. (R)-2-Hydroxybutane-1,2,4-tricarboxylate <=> (Z)-But-1-ene-1,2,4-tricarboxylate + H2O (R03444, EC 4.2.1.-). Catalysed by homoaconitase: MELLADRAFT_35544.
Step 3: (Z)-But-1-ene-1,2,4-tricarboxylate => Homoisocitrate. Homoisocitrate <=> (Z)-But-1-ene-1,2,4-tricarboxylate + H2O (R04371, EC 4.2.1.36). Catalysed by homoaconitate hydratase: MELLADRAFT_105205.
Step 4: Homoisocitrate => 2-Oxoadipate. Homoisocitrate + NAD+ <=> 2-Oxoadipate + CO2 + NADH + H+ (R01934, EC 1.1.1.87). Catalysed by homoisocitrate dehydrogenase: MELLADRAFT_35949.

Proline biosynthesis, glutamate => proline (module M00015, complete in this genome)
Step 1: L-Glutamate => L-Glutamyl 5-phosphate. ATP + L-Glutamate <=> ADP + L-Glutamyl 5-phosphate (R00239, EC 2.7.2.11). Catalysed by glutamate 5-kinase: MELLADRAFT_85778.
Step 2: L-Glutamyl 5-phosphate => L-Glutamate 5-semialdehyde. L-Glutamate 5-semialdehyde + Orthophosphate + NADP+ <=> L-Glutamyl 5-phosphate + NADPH + H+ (R03313, EC 1.2.1.41). Catalysed by glutamate-5-semialdehyde dehydrogenase: MELLADRAFT_56861.
Step 3: L-Glutamate 5-semialdehyde => (S)-1-Pyrroline-5-carboxylate. L-Glutamate 5-semialdehyde <=> (S)-1-Pyrroline-5-carboxylate + H2O (R03314). Non-enzymatic.
Step 4: (S)-1-Pyrroline-5-carboxylate => L-Proline. L-Proline + NADP+ <=> (S)-1-Pyrroline-5-carboxylate + NADPH + H+ (R01251, EC 1.5.1.2). Catalysed by pyrroline-5-carboxylate reductase: MELLADRAFT_71550, MELLADRAFT_73736.

Arginine biosynthesis, ornithine => arginine (module M00844, complete in this genome)
Step 1: Carbamoyl phosphate + L-Ornithine => L-Citrulline. Carbamoyl phosphate + L-Ornithine <=> Orthophosphate + L-Citrulline (R01398, EC 2.1.3.3). Catalysed by ornithine carbamoyltransferase: MELLADRAFT_33703.
Step 2: L-Citrulline + L-Aspartate => N-(L-Arginino)succinate. ATP + L-Citrulline + L-Aspartate <=> AMP + Diphosphate + N-(L-Arginino)succinate (R01954, EC 6.3.4.5). Catalysed by argininosuccinate synthase: MELLADRAFT_45152.
Step 3: N-(L-Arginino)succinate => L-Arginine + Fumarate. N-(L-Arginino)succinate <=> Fumarate + L-Arginine (R01086, EC 4.3.2.1). Catalysed by argininosuccinate lyase: MELLADRAFT_117388.

Cysteine biosynthesis, homocysteine + serine => cysteine (module M00338, complete in this genome)
Step 1: L-Serine + L-Homocysteine => L-Cystathionine. L-Serine + L-Homocysteine <=> L-Cystathionine + H2O (R01290, EC 4.2.1.22). Catalysed by cystathionine beta-synthase: MELLADRAFT_90242.
Step 2: L-Cystathionine => L-Cysteine. L-Cystathionine + H2O <=> L-Cysteine + Ammonia + 2-Oxobutanoate (R01001, EC 4.4.1.1). Catalysed by cystathionine gamma-lyase: MELLADRAFT_50508.

Methionine biosynthesis, aspartate => homoserine => methionine (module M00017, partly present)
Step 1: L-Aspartate => 4-Phospho-L-aspartate. Reaction R00480 (MELLADRAFT_46905), as in step 1 of module M00018.
Step 2: 4-Phospho-L-aspartate => L-Aspartate 4-semialdehyde. Reaction R02291 (MELLADRAFT_50909), as in step 2 of module M00018.
Step 3: L-Aspartate 4-semialdehyde => L-Homoserine. Reaction R01773 (MELLADRAFT_41627), as in step 3 of module M00018. Alternatively: Reaction R01775 (MELLADRAFT_41627), as in step 3 of module M00018.
Step 4: L-Homoserine => O-Succinyl-L-homoserine. Succinyl-CoA + L-Homoserine <=> CoA + O-Succinyl-L-homoserine (R01777, EC 2.3.1.46). Catalysed by homoserine O-acetyltransferase/O-succinyltransferase: MELLADRAFT_52941.
Step 5: O-Succinyl-L-homoserine => L-Cystathionine. O-Succinyl-L-homoserine + L-Cysteine <=> L-Cystathionine + Succinate (R03260, EC 2.5.1.48). Catalysed by cystathionine gamma-synthase: MELLADRAFT_44095, MELLADRAFT_48480.
Step 6: From the product of step 3: L-Homoserine => O-Phospho-L-homoserine. Reaction R01771 (MELLADRAFT_71856, MELLADRAFT_94527), as in step 4 of module M00018.
Step 7: O-Phospho-L-homoserine => L-Cystathionine. Reaction R13363. No gene is listed for this step.
Step 8: L-Cystathionine => L-Homocysteine. Reaction R01286. No gene is listed for this step.
Step 9: L-Homocysteine => L-Methionine. 5-Methyltetrahydropteroyltri-L-glutamate + L-Homocysteine <=> Tetrahydropteroyltri-L-glutamate + L-Methionine (R04405, EC 2.1.1.14). Catalysed by 5-methyltetrahydropteroyltriglutamate--homocysteine methyltransferase: MELLADRAFT_79168.

Lysine biosynthesis, AAA pathway, 2-oxoglutarate => 2-aminoadipate => lysine (module M00030, partly present)
Step 1: 2-Oxoglutarate + Acetyl-CoA => (R)-2-Hydroxybutane-1,2,4-tricarboxylate. Reaction R00271 (MELLADRAFT_50387), as in step 1 of module M00433.
Step 2: (R)-2-Hydroxybutane-1,2,4-tricarboxylate => (Z)-But-1-ene-1,2,4-tricarboxylate. Reaction R03444 (MELLADRAFT_35544), as in step 2 of module M00433.
Step 3: (Z)-But-1-ene-1,2,4-tricarboxylate => Homoisocitrate. Reaction R04371 (MELLADRAFT_105205), as in step 3 of module M00433.
Step 4: Homoisocitrate => 2-Oxoadipate. Reaction R01934 (MELLADRAFT_35949), as in step 4 of module M00433.
Step 5: 2-Oxoadipate <=> L-2-Aminoadipate. Reaction R01939. No gene is listed for this step.
Step 6: L-2-Aminoadipate => L-2-Aminoadipate adenylate. L-2-Aminoadipate + ATP <=> L-2-Aminoadipate adenylate + Diphosphate (R03098, EC 1.2.1.95). Catalysed by L-2-aminoadipate reductase: MELLADRAFT_54227.
Step 7: L-2-Aminoadipate adenylate => alpha-Aminoadipoyl-S-acyl enzyme. L-2-Aminoadipate adenylate + Holo-Lys2 <=> alpha-Aminoadipoyl-S-acyl enzyme + AMP (R04863, EC 1.2.1.95). Catalysed by L-2-aminoadipate reductase: MELLADRAFT_54227.
Step 8: alpha-Aminoadipoyl-S-acyl enzyme => L-2-Aminoadipate 6-semialdehyde. alpha-Aminoadipoyl-S-acyl enzyme + NADPH + H+ <=> L-2-Aminoadipate 6-semialdehyde + Holo-Lys2 + NADP+ (R04390, EC 1.2.1.95). Catalysed by L-2-aminoadipate reductase: MELLADRAFT_54227.
Step 9: L-2-Aminoadipate 6-semialdehyde => N6-(L-1,3-Dicarboxypropyl)-L-lysine. N6-(L-1,3-Dicarboxypropyl)-L-lysine + NADP+ + H2O <=> L-Glutamate + L-2-Aminoadipate 6-semialdehyde + NADPH + H+ (R02315, EC 1.5.1.10). Catalysed by spermidine synthase / saccharopine dehydrogenase (NADP+, L-glutamate-forming): MELLADRAFT_73077, MELLADRAFT_91581.
Step 10: N6-(L-1,3-Dicarboxypropyl)-L-lysine => L-Lysine. N6-(L-1,3-Dicarboxypropyl)-L-lysine + NAD+ + H2O <=> L-Lysine + 2-Oxoglutarate + NADH + H+ (R00715, EC 1.5.1.7). Catalysed by saccharopine dehydrogenase (NAD+, L-lysine forming): MELLADRAFT_117783.

Tyrosine biosynthesis, chorismate => HPP => tyrosine (module M00025, partly present)
Step 1: Chorismate <=> Prephenate (R01715, EC 5.4.99.5). Catalysed by chorismate mutase: MELLADRAFT_74217.
Step 2: Prephenate => 3-(4-Hydroxyphenyl)pyruvate. Prephenate + NADP+ <=> 3-(4-Hydroxyphenyl)pyruvate + CO2 + NADPH + H+ (R01730, EC 1.3.1.13). Catalysed by prephenate dehydrogenase (NADP+): MELLADRAFT_41385.
Step 3: 3-(4-Hydroxyphenyl)pyruvate => L-Tyrosine. L-Tyrosine + 2-Oxoglutarate <=> 3-(4-Hydroxyphenyl)pyruvate + L-Glutamate (R00734, EC 2.6.1.1, 2.6.1.9). Catalysed by histidinol-phosphate aminotransferase: MELLADRAFT_49575; aspartate aminotransferase, cytoplasmic: MELLADRAFT_42972; aspartate aminotransferase, mitochondrial: MELLADRAFT_42605.

Ornithine biosynthesis, glutamate => ornithine (module M00028, partly present)
Step 1: L-Glutamate => N-Acetyl-L-glutamate. Acetyl-CoA + L-Glutamate <=> CoA + N-Acetyl-L-glutamate (R00259, EC 2.3.1.1). Catalysed by amino-acid N-acetyltransferase: MELLADRAFT_37277; glutamate N-acetyltransferase / amino-acid N-acetyltransferase: MELLADRAFT_63474.
Step 2: N-Acetyl-L-glutamate => N-Acetyl-L-glutamate 5-phosphate. Reaction R02649. No gene is listed for this step.
Step 3: N-Acetyl-L-glutamate 5-phosphate => N-Acetyl-L-glutamate 5-semialdehyde. Reaction R03443. No gene is listed for this step.
Step 4: N-Acetyl-L-glutamate 5-semialdehyde => N-Acetylornithine. N-Acetylornithine + 2-Oxoglutarate <=> N-Acetyl-L-glutamate 5-semialdehyde + L-Glutamate (R02283, EC 2.6.1.11). Catalysed by acetylornithine aminotransferase: MELLADRAFT_93780.
Step 5: N-Acetylornithine => L-Ornithine. N-Acetylornithine + L-Glutamate <=> L-Ornithine + N-Acetyl-L-glutamate (R02282, EC 2.3.1.35). Catalysed by glutamate N-acetyltransferase / amino-acid N-acetyltransferase: MELLADRAFT_63474.

Pentose phosphate pathway, non-oxidative phase, fructose-6P => ribose-5P (module M00007, partly present)
Step 1: D-Fructose 6-phosphate + D-Glyceraldehyde 3-phosphate <=> D-Erythrose 4-phosphate + D-Xylulose 5-phosphate. Reaction R01067. No gene is listed for this step.
Step 2: D-Erythrose 4-phosphate + D-Fructose 6-phosphate <=> Sedoheptulose 7-phosphate + D-Glyceraldehyde 3-phosphate. Sedoheptulose 7-phosphate + D-Glyceraldehyde 3-phosphate <=> D-Erythrose 4-phosphate + D-Fructose 6-phosphate (R08575, EC 2.2.1.2). Catalysed by transaldolase: MELLADRAFT_76059.
Step 3: Sedoheptulose 7-phosphate + D-Glyceraldehyde 3-phosphate <=> D-Ribose 5-phosphate + D-Xylulose 5-phosphate. Reaction R01641. No gene is listed for this step.
Step 4: D-Xylulose 5-phosphate <=> D-Ribulose 5-phosphate. D-Ribulose 5-phosphate <=> D-Xylulose 5-phosphate (R01529, EC 5.1.3.1). Catalysed by ribulose-phosphate 3-epimerase: MELLADRAFT_39349.
Step 5: D-Ribulose 5-phosphate <=> D-Ribose 5-phosphate. D-Ribose 5-phosphate <=> D-Ribulose 5-phosphate (R01056, EC 5.3.1.6). Catalysed by ribose 5-phosphate isomerase A: MELLADRAFT_78765.

Serine biosynthesis, glycerate-3P => serine (module M00020, partly present)
Step 1: 3-Phospho-D-glycerate <=> 3-Phosphonooxypyruvate. 3-Phospho-D-glycerate + NAD+ <=> 3-Phosphonooxypyruvate + NADH + H+ (R01513, EC 1.1.1.95). Catalysed by D-3-phosphoglycerate dehydrogenase / 2-oxoglutarate reductase: MELLADRAFT_92254.
Step 2: 3-Phosphonooxypyruvate <=> O-Phospho-L-serine. O-Phospho-L-serine + 2-Oxoglutarate <=> 3-Phosphonooxypyruvate + L-Glutamate (R04173, EC 2.6.1.52). Catalysed by phosphoserine aminotransferase: MELLADRAFT_44928.
Step 3: O-Phospho-L-serine => L-Serine. Reaction R00582. No gene is listed for this step.

Formaldehyde assimilation, ribulose monophosphate pathway (module M00345, partly present)
Step 1: D-Ribulose 5-phosphate + Formaldehyde <=> D-arabino-Hex-3-ulose 6-phosphate. Reaction R05338. No gene is listed for this step.
Step 2: D-arabino-Hex-3-ulose 6-phosphate <=> D-Fructose 6-phosphate. Reaction R05339. No gene is listed for this step.
Step 3: D-Fructose 6-phosphate <=> D-Fructose 1,6-bisphosphate. ATP + D-Fructose 6-phosphate <=> ADP + D-Fructose 1,6-bisphosphate (R00756, EC 2.7.1.11). Catalysed by 6-phosphofructokinase 1: MELLADRAFT_118403.
Step 4: D-Fructose 1,6-bisphosphate <=> D-Glyceraldehyde 3-phosphate. D-Fructose 1,6-bisphosphate <=> Glycerone phosphate + D-Glyceraldehyde 3-phosphate (R01068, EC 4.1.2.13). Catalysed by fructose-bisphosphate aldolase, class II: MELLADRAFT_70474.

Further reactions
- L-Threonine => 2-Oxobutanoate. L-Threonine <=> 2-Oxobutanoate + Ammonia (R00996, EC 4.3.1.19). Catalysed by threonine dehydratase: MELLADRAFT_95370.
- L-Methionine => S-Adenosyl-L-methionine. Orthophosphate + Diphosphate + S-Adenosyl-L-methionine <=> ATP + L-Methionine + H2O (R00177, EC 2.5.1.6). Catalysed by S-adenosylmethionine synthetase: MELLADRAFT_45179, MELLADRAFT_90437.
- L-Arginine => L-Ornithine + Urea. L-Arginine + H2O <=> L-Ornithine + Urea (R00551, EC 3.5.3.1). Catalysed by arginase: MELLADRAFT_50202.
- D-erythro-3-Methylmalate => 2-Oxobutanoate. 2-Oxobutanoate + CO2 + NADH + H+ <=> D-erythro-3-Methylmalate + NAD+ (R00994, EC 1.1.1.85). Catalysed by 3-isopropylmalate dehydrogenase: MELLADRAFT_43354.
- Phenylpyruvate => L-Phenylalanine. L-Phenylalanine + 2-Oxoglutarate <=> Phenylpyruvate + L-Glutamate (R00694, EC 2.6.1.1, 2.6.1.9). Catalysed by histidinol-phosphate aminotransferase: MELLADRAFT_49575; aspartate aminotransferase, cytoplasmic: MELLADRAFT_42972; aspartate aminotransferase, mitochondrial: MELLADRAFT_42605.
- O-Acetyl-L-serine + Hydrogen sulfide => L-Cysteine. O-Acetyl-L-serine + Hydrogen sulfide <=> L-Cysteine + Acetate (R00897, EC 2.5.1.47). Catalysed by cysteine synthase: MELLADRAFT_48093, MELLADRAFT_86635.
- D-Ribose 5-phosphate => 5-Phospho-alpha-D-ribose 1-diphosphate. ATP + D-Ribose 5-phosphate <=> AMP + 5-Phospho-alpha-D-ribose 1-diphosphate (R01049, EC 2.7.6.1). Catalysed by ribose-phosphate pyrophosphokinase: MELLADRAFT_42818, MELLADRAFT_79278.
- Pyruvate => Oxaloacetate. ATP + Pyruvate + HCO3- <=> ADP + Orthophosphate + Oxaloacetate (R00344, EC 6.4.1.1). Catalysed by pyruvate carboxylase: MELLADRAFT_43264, MELLADRAFT_46050.
- 3-Methyl-2-oxobutanoic acid => alpha-Isopropylmalate. alpha-Isopropylmalate + CoA <=> Acetyl-CoA + 3-Methyl-2-oxobutanoic acid + H2O (R01213, EC 2.3.3.13). Catalysed by 2-isopropylmalate synthase: MELLADRAFT_95298.
- alpha-Isopropylmalate => (2R,3S)-3-Isopropylmalate. (2R,3S)-3-Isopropylmalate <=> alpha-Isopropylmalate (R10170, EC 4.2.1.33). Catalysed by 3-isopropylmalate dehydratase: MELLADRAFT_44992.
- (2R,3S)-3-Isopropylmalate => 4-Methyl-2-oxopentanoate. (2R,3S)-3-Isopropylmalate + NAD+ <=> 4-Methyl-2-oxopentanoate + CO2 + NADH + H+ (R10052, EC 1.1.1.85). Catalysed by 3-isopropylmalate dehydrogenase: MELLADRAFT_43354.
- L-Aspartate <=> Oxaloacetate. L-Aspartate + 2-Oxoglutarate <=> Oxaloacetate + L-Glutamate (R00355, EC 2.6.1.1). Catalysed by aspartate aminotransferase, cytoplasmic: MELLADRAFT_42972; aspartate aminotransferase, mitochondrial: MELLADRAFT_42605.
- L-Aspartate => L-Asparagine. ATP + L-Aspartate + L-Glutamine + H2O <=> AMP + Diphosphate + L-Asparagine + L-Glutamate (R00578, EC 6.3.5.4). Catalysed by asparagine synthase (glutamine-hydrolysing): MELLADRAFT_77191.
- L-Glutamate => L-Glutamine. ATP + L-Glutamate + Ammonia <=> ADP + Orthophosphate + L-Glutamine (R00253, EC 6.3.1.2). Catalysed by glutamine synthetase: MELLADRAFT_33765, MELLADRAFT_46198, MELLADRAFT_71791.
- L-Threonine <=> Glycine. L-Threonine <=> Glycine + Acetaldehyde (R00751, EC 4.1.2.48). Catalysed by threonine aldolase: MELLADRAFT_50198.
- Glycine <=> L-Serine. 5,10-Methylenetetrahydrofolate + Glycine + H2O <=> Tetrahydrofolate + L-Serine (R00945, EC 2.1.2.1). Catalysed by glycine hydroxymethyltransferase: MELLADRAFT_53874.
- L-Serine => Pyruvate. L-Serine <=> Pyruvate + Ammonia (R00220, EC 4.3.1.19). Catalysed by threonine dehydratase: MELLADRAFT_95370.
- L-2-Aminoadipate => L-2-Aminoadipate 6-semialdehyde. L-2-Aminoadipate 6-semialdehyde + NADP+ + AMP + Diphosphate <=> L-2-Aminoadipate + NADPH + H+ + ATP (R11679, EC 1.2.1.95). Catalysed by L-2-aminoadipate reductase: MELLADRAFT_54227.
- 2-Oxoglutarate <=> L-Glutamate. L-Alanine + 2-Oxoglutarate <=> Pyruvate + L-Glutamate (R00258, EC 2.6.1.2). Catalysed by alanine transaminase: MELLADRAFT_106312, MELLADRAFT_43385, MELLADRAFT_95696.
- (S)-1-Pyrroline-5-carboxylate => L-Proline. L-Proline + NAD+ <=> (S)-1-Pyrroline-5-carboxylate + NADH + H+ (R01248, EC 1.5.1.2). Catalysed by pyrroline-5-carboxylate reductase: MELLADRAFT_71550, MELLADRAFT_73736.
- O-Phospho-L-serine => L-Cysteine. O-Phospho-L-serine + Hydrogen sulfide <=> L-Cysteine + Orthophosphate (R07274, EC 2.5.1.47). Catalysed by cysteine synthase: MELLADRAFT_48093, MELLADRAFT_86635.
- L-Histidinol => L-Histidine. L-Histidinol + 2 NAD+ + H2O <=> L-Histidine + 2 NADH + 2 H+ (R01158, EC 1.1.1.23). Catalysed by phosphoribosyl-ATP pyrophosphohydrolase / phosphoribosyl-AMP cyclohydrolase / histidinol dehydrogenase: MELLADRAFT_72470.
- L-Leucine <=> 4-Methyl-2-oxopentanoate. L-Leucine + 2-Oxoglutarate <=> 4-Methyl-2-oxopentanoate + L-Glutamate (R01090, EC 2.6.1.42). Catalysed by branched-chain amino acid aminotransferase: MELLADRAFT_69772.

Other genes on the map
- MELLADRAFT_48761: hypothetical protein [K00264; EC 1.4.1.14]

Modules complete in this genome
- Valine/isoleucine biosynthesis, pyruvate => valine / 2-oxobutanoate => isoleucine (M00019)
- Shikimate pathway, phosphoenolpyruvate + erythrose-4P => chorismate (M00022)
- Tryptophan biosynthesis, chorismate => tryptophan (M00023)
- Histidine biosynthesis, PRPP => histidine (M00026)
- Cysteine biosynthesis, homocysteine + serine => cysteine (M00338)
- Citrate cycle, first carbon oxidation, oxaloacetate => 2-oxoglutarate (M00010)
- Glycolysis, core module involving three-carbon compounds (M00002)
- PRPP biosynthesis, ribose-5P => PRPP (M00005)
- Lysine biosynthesis, 2-oxoglutarate => 2-oxoadipate (M00433)
- Proline biosynthesis, glutamate => proline (M00015)
- Threonine biosynthesis, aspartate => homoserine => threonine (M00018)
- Isoleucine biosynthesis, threonine => 2-oxobutanoate => isoleucine (M00570)
- Leucine biosynthesis, 2-oxoisovalerate => 2-oxoisocaproate (M00432)
- Arginine biosynthesis, ornithine => arginine (M00844)
